Organism: Mus musculus
Category: Metabolic

Reactions
1. NADH + Dihydroxyacetone phosphate + Hydrogen Ion => NAD + Glycerol 3-phosphate; catalysed by Glycerol-3-phosphate dehydrogenase [NAD(+)], cytoplasmic (Gpd1)
2. Isotetracosanoyl-CoA + Glycerol 3-phosphate => Coenzyme A + LPA(i-24:0/0:0); catalysed by Glycerol-3-phosphate acyltransferase 1, mitochondrial (Gpam)
3. Transport: LPA(i-24:0/0:0) [Mitochondrial Outer Membrane] => LPA(i-24:0/0:0) [Endoplasmic Reticulum Membrane]
4. Anteisotridecanoyl-CoA + LPA(i-24:0/0:0) => Coenzyme A + PA(i-24:0/a-13:0); catalysed by 1-acyl-sn-glycerol-3-phosphate acyltransferase beta (Agpat2)
5. Water + PA(i-24:0/a-13:0) => DG(i-24:0/a-13:0/0:0) + Phosphate; catalysed by Phosphatidate phosphatase LPIN1 (Lpin1)
6. Isohexadecanoyl-CoA + DG(i-24:0/a-13:0/0:0) => Coenzyme A + TG(i-24:0/a-13:0/i-16:0); catalysed by Diacylglycerol O-acyltransferase 1 (Dgat1)

Linked pathways
Glycolysis via Dihydroxyacetone phosphate

Proteins
Diacylglycerol O-acyltransferase 1 (Dgat1, Q9Z2A7); Glycerol-3-phosphate acyltransferase 1, mitochondrial (Gpam, Q61586); Phosphatidate phosphatase LPIN1 (Lpin1, Q91ZP3); 1-acyl-sn-glycerol-3-phosphate acyltransferase beta (Agpat2, Q8K3K7); Glycerol-3-phosphate dehydrogenase [NAD(+)], cytoplasmic (Gpd1, P13707)

Metabolites
Anteisotridecanoyl-CoA; Coenzyme A; DG(i-24:0/a-13:0/0:0); Dihydroxyacetone phosphate; Glycerol 3-phosphate; Hydrogen Ion; Isohexadecanoyl-CoA; Isotetracosanoyl-CoA; LPA(i-24:0/0:0); NAD; NADH; PA(i-24:0/a-13:0); Phosphate; TG(i-24:0/a-13:0/i-16:0); Water

Description
A triglyceride (TG, triacylglycerol, TAG, or triacylglyceride) is an ester derived from glycerol and three fatty acids. Triglycerides are the main constituents of body fat in humans and other animals, as well as vegetable fat. They are also present in the blood to enable the bidirectional transference of adipose fat and blood glucose from the liver, and are a major component of human skin oils (Wikipedia). De novo biosynthesis of triglycerides is also known as the phosphatidic acid pathway, and it is mainly associated with the liver and adipose tissue. All membrane-localized enzymes are coloured dark green in the image. First, dihydroxyacetone phosphate (or glycerone phosphate) from glycolysis is used by the cytosolic enzyme glycerol-3-phosphate dehydrogenase [NAD(+)] to synthesize sn-glycerol 3-phosphate. Second, the mitochondrial outer membrane enzyme glycerol-3-phosphate acyltransferase esterifies an acyl-group to the sn-1 position of sn-glycerol 3-phosphate to form 1-acyl-sn-glycerol 3-phosphate (lysophosphatidic acid or LPA). The next three steps are localized to the endoplasmic reticulum membrane. The enzyme 1-acyl-sn-glycerol-3-phosphate acyltransferase converts LPA into phosphatidic acid (1,2-diacyl-sn-glycerol 3-phosphate) by esterifying an acyl-group to the sn-2 position of the glycerol backbone. Next, magnesium-dependent phosphatidate phosphatase catalyzes the conversion of phosphatidic acid into diacylglycerol. Last, the enzyme diacylglycerol O-acyltransferase synthesizes triacylglycerol from diacylglycerol and a fatty acyl-CoA.

Pathway: De Novo Triacylglycerol Biosynthesis TG(i-24:0/a-13:0/i-16:0) (SMP0104477, PW105517)